Pathway: Fluorobenzoate degradation - Burkholderia thailandensis 2002721723
KEGG pathway btq00364
Organism: Burkholderia thailandensis 2002721723 (Prokaryotes > Bacteria > Betaproteobacteria > Burkholderia)
Derived from the reference map by orthology, which does not show that the pathway is active here.
Class: Metabolism > Xenobiotics biodegradation and metabolism

## Reactions
2-Fluorobenzoate => 2-Fluorocyclohexadiene-cis,cis-1,2-diol-1-carboxylate. 2-Fluorobenzoate + NADH + H+ + Oxygen <=> 2-Fluorocyclohexadiene-cis,cis-1,2-diol-1-carboxylate + NAD+ (R08100, EC 1.14.12.10). Catalysed by benzoate/toluate 1,2-dioxygenase subunit alpha: benA (BTQ_3766); benzoate/toluate 1,2-dioxygenase subunit beta: benB (BTQ_3765); benzoate/toluate 1,2-dioxygenase reductase component: benC (BTQ_3764).
2-Fluorobenzoate => 6-Fluorocyclohexadiene-cis,cis-1,2-diol-1-carboxylate. 2-Fluorobenzoate + NADH + H+ + Oxygen <=> 6-Fluorocyclohexadiene-cis,cis-1,2-diol-1-carboxylate + NAD+ (R08101, EC 1.14.12.10). Catalysed by benzoate/toluate 1,2-dioxygenase subunit alpha: benA; benzoate/toluate 1,2-dioxygenase subunit beta: benB; benzoate/toluate 1,2-dioxygenase reductase component: benC.
3-Fluorocatechol => 2-Fluoro-cis,cis-muconate. 3-Fluorocatechol + Oxygen <=> 2-Fluoro-cis,cis-muconate (R08114, EC 1.13.11.1). Catalysed by catechol 1,2-dioxygenase: catA (BTQ_3776).
5-Fluoromuconolactone => 2-Maleylacetate. 5-Fluoromuconolactone + H2O <=> 2-Maleylacetate + Hydrofluoric acid (R08120, EC 3.1.1.45). Catalysed by carboxymethylenebutenolidase: BTQ_3099, BTQ_3902.
4-Fluorocatechol => 3-Fluoro-cis,cis-muconate. 4-Fluorocatechol + Oxygen <=> 3-Fluoro-cis,cis-muconate (R08115, EC 1.13.11.1). Catalysed by catechol 1,2-dioxygenase: catA.
3-Fluoro-cis,cis-muconate <=> 4-Fluoromuconolactone (R08116, EC 5.5.1.1). Catalysed by muconate cycloisomerase: catB (BTQ_3777).
4-Fluoromuconolactone => 2-Maleylacetate. 4-Fluoromuconolactone + H2O <=> 2-Maleylacetate + Hydrofluoric acid (R08121, EC 3.1.1.45). Catalysed by carboxymethylenebutenolidase: BTQ_3099, BTQ_3902.
3-Fluorobenzoate => 3-Fluorocyclohexadiene-cis,cis-1,2-diol-1-carboxylate. 3-Fluorobenzoate + NADH + Oxygen + H+ <=> 3-Fluorocyclohexadiene-cis,cis-1,2-diol-1-carboxylate + NAD+ (R08108, EC 1.14.12.10). Catalysed by benzoate/toluate 1,2-dioxygenase subunit alpha: benA; benzoate/toluate 1,2-dioxygenase subunit beta: benB; benzoate/toluate 1,2-dioxygenase reductase component: benC.
3-Fluorocyclohexadiene-cis,cis-1,2-diol-1-carboxylate => 3-Fluorocatechol. 3-Fluorocyclohexadiene-cis,cis-1,2-diol-1-carboxylate + NAD+ <=> 3-Fluorocatechol + NADH + CO2 + H+ (R08111, EC 1.3.1.25). Catalysed by dihydroxycyclohexadiene carboxylate dehydrogenase: BTQ_3763.
3-Fluorobenzoate => 5-Fluorocyclohexadiene-cis,cis-1,2-diol-1-carboxylate. 3-Fluorobenzoate + NADH + H+ + Oxygen <=> 5-Fluorocyclohexadiene-cis,cis-1,2-diol-1-carboxylate + NAD+ (R08109, EC 1.14.12.10). Catalysed by benzoate/toluate 1,2-dioxygenase subunit alpha: benA; benzoate/toluate 1,2-dioxygenase subunit beta: benB; benzoate/toluate 1,2-dioxygenase reductase component: benC.
5-Fluorocyclohexadiene-cis,cis-1,2-diol-1-carboxylate => 4-Fluorocatechol. 5-Fluorocyclohexadiene-cis,cis-1,2-diol-1-carboxylate + NAD+ <=> 4-Fluorocatechol + NADH + CO2 + H+ (R08112, EC 1.3.1.25). Catalysed by dihydroxycyclohexadiene carboxylate dehydrogenase: BTQ_3763.
4-Fluorobenzoate => 4-Fluorocyclohexadiene-cis,cis-1,2-diol-1-carboxylate. 4-Fluorobenzoate + NADH + H+ + Oxygen <=> 4-Fluorocyclohexadiene-cis,cis-1,2-diol-1-carboxylate + NAD+ (R08110, EC 1.14.12.10). Catalysed by benzoate/toluate 1,2-dioxygenase subunit alpha: benA; benzoate/toluate 1,2-dioxygenase subunit beta: benB; benzoate/toluate 1,2-dioxygenase reductase component: benC.
4-Fluorocyclohexadiene-cis,cis-1,2-diol-1-carboxylate => 4-Fluorocatechol. 4-Fluorocyclohexadiene-cis,cis-1,2-diol-1-carboxylate + NAD+ <=> 4-Fluorocatechol + NADH + CO2 + H+ (R08113, EC 1.3.1.25). Catalysed by dihydroxycyclohexadiene carboxylate dehydrogenase: BTQ_3763.
